Fructose and mannose metabolism in an organism or community that the file does not name
Subsystem of ModelinRefCondition_dgdg183_9_12_15_c (bgoli/cbmpy-dev), a genome-scale metabolic model of an organism or community that the file does not name. It holds 3 reactions.
The model file names no subsystems; reactions are grouped by the subsystem or pathway that their identifiers have in BiGG, VMH, KEGG or MetaCyc, so a group may be only a fragment of its pathway.

reaction | equation | compartment | EC | gene rule | PMID
GFUCS: GDP-L-fucose synthase | H+ + NADPH + GDP-4-dehydro-6-deoxy-D-mannose -> NADP+ + GDP-L-fucose | cytosol | 1.1.1.271 | - | -
FBA2: D-Fructose 1-phosphate D-glyceraldehyde-3-phosphate-lyase | D-Fructose 1-phosphate <-> D-Glyceraldehyde + Dihydroxyacetone phosphate | cytosol | 4.1.2.13 | - | -
MAN1PT: mannose-1-phosphate guanylyltransferase | H+ + GTP + D-Mannose 1-phosphate -> Diphosphate + GDP-D-mannose | cytosol | 2.7.7.13 | - | -